One subsystem of EMBL GEMs Neisseria sicca FDAARGOS 260, a genome-scale metabolic model of Neisseria sicca FDAARGOS 260: 4 reactions and 4 genes.
The model file names no subsystems; reactions are grouped by the subsystem or pathway that their identifiers have in BiGG, VMH, KEGG or MetaCyc, so a group may be only a fragment of its pathway.

reaction | equation | compartment | EC | gene rule | PMID
Malic enzyme (NADP) | L-Malate + Nicotinamide adenine dinucleotide phosphate -> CO2 + Nicotinamide adenine dinucleotide phosphate - reduced + Pyruvate | cytosol | 1.1.1.40 | WP_003756682.1 | -
Inorganic diphosphatase | H2O + Diphosphate -> H+ + 2 Phosphate | cytosol | 3.6.1.1 | WP_003741020.1 or WP_060974781.1 | -
Inorganic triphosphatase | H2O + Inorganic triphosphate -> H+ + Phosphate + Diphosphate | cytosol | 3.6.1.25 | WP_060974781.1 | -
Phosphoenolpyruvate carboxylase | CO2 + H2O + Phosphoenolpyruvate -> H+ + Oxaloacetate + Phosphate | cytosol | 4.1.1.31 | WP_080613708.1 | -

Subsystem: Anaplerotic Reactions